AGORA2 Klebsiella pneumoniae UHKPC45: Cholesterol metabolism
Organism: Klebsiella pneumoniae UHKPC45
6 reactions and 11 genes.
Reactions are grouped by the subsystem they have in other AGORA2 strains.

reaction | equation | compartment | EC | gene rule | PMID
DMATT: Dimethylallyltranstransferase | Dimethylallyl diphosphate + Isopentenyl diphosphate => Geranyl diphosphate + Diphosphate | cytoplasm | 2.5.1.1 | unknown gene and (WP_002918380.1 or Y972_RS14950) and (WP_004144656.1 or Y972_RS07080) and unknown gene | -
GRTT: Geranyltranstransferase | Geranyl diphosphate + Isopentenyl diphosphate => Farnesyl diphosphate + Diphosphate | cytoplasm | 2.5.1.10 | (unknown gene and (Y972_RS07080 or WP_004144656.1) and (WP_002918380.1 or Y972_RS14950) and unknown gene) or WP_004144656.1 or Y972_RS07080 | -
FRTT: Farnesyltranstransferase | Farnesyl diphosphate + Isopentenyl diphosphate => 2-trans,6-trans,10-trans-geranylgeranyl diphosphate(3-) + Diphosphate | cytoplasm | 2.5.1.29 | WP_002918380.1 or Y972_RS14950 | -
FT: Farnesyltranstransferase (Trans, Trans, Cis-Geranylgeranyl Diphosphate-Generating) | Farnesyl diphosphate + Isopentenyl diphosphate => Diphosphate + trans,trans,cis-Geranylgeranyl diphosphate | cytoplasm | 2.5.1.- | Y972_RS07985 | -
SQLE: Squalene epoxidase (nad[c]) | H+ + NADH + O2 + squalene => (S)-2,3-epoxysqualene + H2O + NAD+ | cytoplasm | - | WP_002882894.1 or WP_004151785.1 or WP_002907759.1 or WP_002907771.1 | -
SSQEPXS: (S)-2,3-epoxysqualene synthase | lanosterol => (S)-2,3-epoxysqualene | cytoplasm | 5.4.99.7 | Y972_RS23740 or WP_004151233.1 | -

Genes: WP_002918380.1, Y972_RS14950, WP_004144656.1, Y972_RS07080, Y972_RS07985, WP_002882894.1, WP_004151785.1, WP_002907759.1, WP_002907771.1, Y972_RS23740, WP_004151233.1